Pathway: Pyrimidine metabolism - Legionella pneumophila subsp. pneumophila ATCC 43290 (serogroup 12)
KEGG pathway lpe00240
Organism: Legionella pneumophila subsp. pneumophila ATCC 43290 (serogroup 12) (Prokaryotes > Bacteria > other Gammaproteobacteria > Legionella)
Derived from the reference map by orthology, which does not show that the pathway is active here.
Class: Metabolism > Nucleotide metabolism

[Pyrimidine deoxyribonucleotide biosynthesis, UDP => dTTP (module M00938, complete in this genome)]
Step 1: UDP => dUDP. dUDP + Thioredoxin disulfide + H2O <=> Thioredoxin + UDP (R02018, EC 1.17.4.1). Catalysed by ribonucleoside-diphosphate reductase alpha chain: lp12_1712; ribonucleoside-diphosphate reductase beta chain: lp12_1713.
Step 2: dUDP <=> dUTP. ATP + dUDP <=> ADP + dUTP (R02331, EC 2.7.4.6). Catalysed by nucleoside-diphosphate kinase: lp12_1486.
Step 3: dUTP => dUMP. dUTP + H2O <=> dUMP + Diphosphate (R02100, EC 3.6.1.23). Catalysed by dUTP diphosphatase: lp12_2479.
Step 4: dUMP => dTMP. dUMP + 5,10-Methylenetetrahydrofolate <=> Dihydrofolate + dTMP (R02101, EC 2.1.1.45). Catalysed by thymidylate synthase: lp12_2857.
Step 5: dTMP => dTDP. ATP + dTMP <=> ADP + dTDP (R02094, EC 2.7.4.9). Catalysed by dTMP kinase: lp12_1337.
Step 6: dTDP <=> dTTP. ATP + dTDP <=> ADP + dTTP (R02093, EC 2.7.4.6). Catalysed by nucleoside-diphosphate kinase: lp12_1486.

[Pyrimidine ribonucleotide biosynthesis, UMP => UDP/UTP,CDP/CTP (module M00052, complete in this genome)]
Step 1: UMP <=> UDP. ATP + UMP <=> ADP + UDP (R00158, EC 2.7.4.22). Catalysed by uridylate kinase: lp12_1650.
Step 2: UDP <=> UTP. ATP + UDP <=> ADP + UTP (R00156, EC 2.7.4.6). Catalysed by nucleoside-diphosphate kinase: lp12_1486.
Step 3: UTP => CTP. ATP + UTP + Ammonia <=> ADP + Orthophosphate + CTP (R00571, EC 6.3.4.2). Catalysed by CTP synthase: lp12_1162. Alternatively: ATP + UTP + L-Glutamine + H2O <=> ADP + Orthophosphate + CTP + L-Glutamate (R00573, EC 6.3.4.2). Catalysed by CTP synthase: lp12_1162.
Step 4: CTP <=> CDP. ATP + CDP <=> ADP + CTP (R00570, EC 2.7.4.6). Catalysed by nucleoside-diphosphate kinase: lp12_1486.

[Deoxyribonucleotide biosynthesis, ADP/GDP/CDP/UDP => dATP/dGTP/dCTP/dUTP (module M00053, complete in this genome)]
Step 1: ADP => dADP. dADP + Thioredoxin disulfide + H2O <=> Thioredoxin + ADP (R02017, EC 1.17.4.1). Catalysed by ribonucleoside-diphosphate reductase alpha chain: lp12_1712; ribonucleoside-diphosphate reductase beta chain: lp12_1713.
Step 2: dADP => dATP. ATP + dADP <=> ADP + dATP (R01137, EC 2.7.4.6). Catalysed by nucleoside-diphosphate kinase: lp12_1486.
Step 3: New starting compound: GDP => dGDP. dGDP + Thioredoxin disulfide + H2O <=> GDP + Thioredoxin (R02019, EC 1.17.4.1). Catalysed by ribonucleoside-diphosphate reductase alpha chain: lp12_1712; ribonucleoside-diphosphate reductase beta chain: lp12_1713.
Step 4: dGDP => dGTP. ATP + dGDP <=> ADP + dGTP (R01857, EC 2.7.4.6). Catalysed by nucleoside-diphosphate kinase: lp12_1486.
Step 5: New starting compound: CDP => dCDP. dCDP + Thioredoxin disulfide + H2O <=> Thioredoxin + CDP (R02024, EC 1.17.4.1). Catalysed by ribonucleoside-diphosphate reductase alpha chain: lp12_1712; ribonucleoside-diphosphate reductase beta chain: lp12_1713.
Step 6: dCDP <=> dCTP. ATP + dCDP <=> ADP + dCTP (R02326, EC 2.7.4.6). Catalysed by nucleoside-diphosphate kinase: lp12_1486.
Step 7: New starting compound: UDP => dUDP. Reaction R02018 (lp12_1712, lp12_1713), as in step 1 of module M00938.
Step 8: dUDP <=> dUTP. Reaction R02331 (lp12_1486), as in step 2 of module M00938.

[De novo pyrimidine biosynthesis, glutamine (+ PRPP) => UMP (module M00051, partly present)]
Step 1: L-Glutamine => Carbamoyl phosphate. 2 ATP + L-Glutamine + HCO3- + H2O <=> 2 ADP + Orthophosphate + L-Glutamate + Carbamoyl phosphate (R00575, EC 6.3.5.5). Catalysed by carbamoyl-phosphate synthase large subunit: lp12_2618; carbamoyl-phosphate synthase small subunit: lp12_1964.
Step 2: Carbamoyl phosphate => N-Carbamoyl-L-aspartate. Carbamoyl phosphate + L-Aspartate <=> Orthophosphate + N-Carbamoyl-L-aspartate (R01397, EC 2.1.3.2). Catalysed by aspartate carbamoyltransferase catalytic subunit: lp12_0593.
Step 3: N-Carbamoyl-L-aspartate <=> (S)-Dihydroorotate. (S)-Dihydroorotate + H2O <=> N-Carbamoyl-L-aspartate (R01993, EC 3.5.2.3). Catalysed by dihydroorotase: lp12_2955.
Step 4: (S)-Dihydroorotate <=> Orotate. (S)-Dihydroorotate + Quinone <=> Orotate + Hydroquinone (R01868, EC 1.3.5.2). Catalysed by dihydroorotate dehydrogenase: lp12_1760.
Step 5: Orotate + 5-Phospho-alpha-D-ribose 1-diphosphate <=> Orotidine 5'-phosphate. Orotidine 5'-phosphate + Diphosphate <=> Orotate + 5-Phospho-alpha-D-ribose 1-diphosphate (R01870, EC 2.4.2.10). Catalysed by orotate phosphoribosyltransferase: lp12_1185.
Step 6: Orotidine 5'-phosphate => UMP. Orotidine 5'-phosphate <=> UMP + CO2 (R00965, EC 4.1.1.23). Catalysed by orotidine-5'-phosphate decarboxylase: lp12_1363.

[Further reactions]
3-Oxopropanoate => 3-Hydroxypropanoate. 3-Hydroxypropanoate + NADP+ <=> 3-Oxopropanoate + NADPH + H+ (R09289, EC 1.1.1.-). Catalysed by 3-hydroxy acid dehydrogenase / malonic semialdehyde reductase: lp12_0289.
Uracil => UMP. UMP + Diphosphate <=> Uracil + 5-Phospho-alpha-D-ribose 1-diphosphate (R00966, EC 2.4.2.9). Catalysed by uracil phosphoribosyltransferase: lp12_2235.
UMP => Uridine. UMP + H2O <=> Uridine + Orthophosphate (R00963, EC 3.1.3.5). Catalysed by 5'-nucleotidase: lp12_2670; 5'/3'-nucleotidase: surE (lp12_1219).
Uridine => UMP. ATP + Uridine <=> ADP + UMP (R00964, EC 2.7.1.48). Catalysed by uridine kinase: lp12_1145, lp12_1792.
Uracil <=> Pseudouridine 5'-phosphate. Uracil + D-Ribose 5-phosphate <=> Pseudouridine 5'-phosphate + H2O (R01055, EC 4.2.1.70). Catalysed by pseudouridylate synthase: lp12_1867.
Uridine => UMP. UTP + Uridine <=> UDP + UMP (R00967). Catalysed by uridine kinase: lp12_1145, lp12_1792.
Uridine => UMP. GTP + Uridine <=> GDP + UMP (R00968, EC 2.7.1.48). Catalysed by uridine kinase: lp12_1145, lp12_1792.
Uridine => UMP. ITP + Uridine <=> IDP + UMP (R00970). Catalysed by uridine kinase: lp12_1145, lp12_1792.
Uridine <=> Uracil. Uridine + Orthophosphate <=> Uracil + alpha-D-Ribose 1-phosphate (R01876, EC 2.4.2.3). Catalysed by uridine phosphorylase: lp12_1354.
Uridine => UMP. dGTP + Uridine <=> dGDP + UMP (R01880). Catalysed by uridine kinase: lp12_1145, lp12_1792.
Uridine => UMP. dTTP + Uridine <=> dTDP + UMP (R02097). Catalysed by uridine kinase: lp12_1145, lp12_1792.
Uridine => UMP. dCTP + Uridine <=> dCDP + UMP (R02327). Catalysed by uridine kinase: lp12_1145, lp12_1792.
Uridine => UMP. dUTP + Uridine <=> dUDP + UMP (R02332). Catalysed by uridine kinase: lp12_1145, lp12_1792.
dUMP => dUDP. ATP + dUMP <=> ADP + dUDP (R02098, EC 2.7.4.9). Catalysed by dTMP kinase: lp12_1337.
dUMP => Deoxyuridine. dUMP + H2O <=> Deoxyuridine + Orthophosphate (R02102, EC 3.1.3.5). Catalysed by 5'-nucleotidase: lp12_2670; 5'/3'-nucleotidase: surE.
Deoxyuridine => dUMP. ATP + Deoxyuridine <=> ADP + dUMP (R02099, EC 2.7.1.21). Catalysed by thymidine kinase: lp12_0644.
Deoxyuridine <=> Uracil. Deoxyuridine + Orthophosphate <=> Uracil + 2-Deoxy-D-ribose 1-phosphate (R02484, EC 2.4.2.3). Catalysed by uridine phosphorylase: lp12_1354.
dTMP => Thymidine. dTMP + H2O <=> Thymidine + Orthophosphate (R01569, EC 3.1.3.5). Catalysed by 5'-nucleotidase: lp12_2670; 5'/3'-nucleotidase: surE.
Thymidine => dTMP. ATP + Thymidine <=> ADP + dTMP (R01567, EC 2.7.1.21). Catalysed by thymidine kinase: lp12_0644.
dTTP => dTMP. dTTP + H2O <=> dTMP + Diphosphate (R11323, EC 3.6.1.-). Catalysed by nucleoside triphosphate pyrophosphatase: lp12_1977.
UTP => UMP. UTP + H2O <=> UMP + Diphosphate (R00662, EC 3.6.1.-). Catalysed by nucleoside triphosphate pyrophosphatase: lp12_1977.
CTP => CMP. CTP + H2O <=> CMP + Diphosphate (R00515, EC 3.6.1.-). Catalysed by nucleoside triphosphate pyrophosphatase: lp12_1977.
Cytidine => CMP. ATP + Cytidine <=> ADP + CMP (R00513, EC 2.7.1.48). Catalysed by uridine kinase: lp12_1145, lp12_1792.
CMP => Cytidine. CMP + H2O <=> Cytidine + Orthophosphate (R00511, EC 3.1.3.5). Catalysed by 5'-nucleotidase: lp12_2670; 5'/3'-nucleotidase: surE.
Cytidine => CMP. UTP + Cytidine <=> UDP + CMP (R00516). Catalysed by uridine kinase: lp12_1145, lp12_1792.
CMP <=> CDP. ATP + CMP <=> ADP + CDP (R00512, EC 2.7.4.25). Catalysed by CMP/dCMP kinase: lp12_1358.
dCMP => Deoxycytidine. dCMP + H2O <=> Deoxycytidine + Orthophosphate (R01664, EC 3.1.3.5). Catalysed by 5'-nucleotidase: lp12_2670; 5'/3'-nucleotidase: surE.
dCMP <=> dCDP. ATP + dCMP <=> ADP + dCDP (R01665, EC 2.7.4.25). Catalysed by CMP/dCMP kinase: lp12_1358.
2'-Deoxy-5-hydroxymethylcytidine-5'-diphosphate => 2'-Deoxy-5-hydroxymethylcytidine-5'-triphosphate. 2'-Deoxy-5-hydroxymethylcytidine-5'-diphosphate + ATP <=> 2'-Deoxy-5-hydroxymethylcytidine-5'-triphosphate + ADP (R00139, EC 2.7.4.6). Catalysed by nucleoside-diphosphate kinase: lp12_1486.
Deoxycytidine => Deoxyuridine. Deoxycytidine + H2O <=> Deoxyuridine + Ammonia (R02485, EC 3.5.4.5). Catalysed by cytidine deaminase: lp12_1373.
dCTP => dUTP. dCTP + H2O <=> dUTP + Ammonia (R02325, EC 3.5.4.13). Catalysed by dCTP deaminase: lp12_2948.
Cytidine => CMP. GTP + Cytidine <=> GDP + CMP (R00517, EC 2.7.1.48). Catalysed by uridine kinase: lp12_1145, lp12_1792.
Cytidine => CMP. dATP + Cytidine <=> dADP + CMP (R01548). Catalysed by uridine kinase: lp12_1145, lp12_1792.
Cytidine => Uridine. Cytidine + H2O <=> Uridine + Ammonia (R01878, EC 3.5.4.5). Catalysed by cytidine deaminase: lp12_1373.
Cytidine => CMP. dGTP + Cytidine <=> dGDP + CMP (R02091). Catalysed by uridine kinase: lp12_1145, lp12_1792.
Cytidine => CMP. dCTP + Cytidine <=> dCDP + CMP (R02371). Catalysed by uridine kinase: lp12_1145, lp12_1792.
Cytidine => CMP. dUTP + Cytidine <=> dUDP + CMP (R02372). Catalysed by uridine kinase: lp12_1145, lp12_1792.
3'-UMP => Uridine. 3'-UMP + H2O <=> Uridine + Orthophosphate (R01877, EC 3.1.3.6). Catalysed by 5'/3'-nucleotidase: surE.
3'-CMP => Cytidine. 3'-CMP + H2O <=> Cytidine + Orthophosphate (R02370, EC 3.1.3.6). Catalysed by 5'/3'-nucleotidase: surE.

[Modules complete in this genome]
Pyrimidine ribonucleotide biosynthesis, UMP => UDP/UTP,CDP/CTP (M00052)
Deoxyribonucleotide biosynthesis, ADP/GDP/CDP/UDP => dATP/dGTP/dCTP/dUTP (M00053)
Pyrimidine deoxyribonucleotide biosynthesis, UDP => dTTP (M00938)
